One subsystem of Path2Models BMID000000142454, a genome-scale metabolic model of Escherichia coli O44:H18 (strain 042 / EAEC): 35 reactions and 21 genes.
The model assigns no subsystems; reactions are grouped by the KEGG pathway of their KEGG reaction, so a group may be only a fragment of its pathway. Arrows are two-way because the pipeline did not curate directions.

reaction | equation | compartment | EC | gene rule | PMID
Palmitoyl-CoA:oxygen 2-oxidoreductase | H(+) + palmitoyl-CoA + FAD <=> H(+) + FADH2 + (E)-hexadec-2-enoyl-CoA | intracellular | 1.3.3.6, 1.3.8.7, 1.3.8.8, 1.3.8.9, 1.3.99.-, 1.3.99.13, 1.3.99.3 | EC042_0238 | -
(S)-3-Hydroxyhexadecanoyl-CoA hydro-lyase | H2O + (E)-hexadec-2-enoyl-CoA <=> (S)-3-hydroxypalmitoyl-CoA | intracellular | 4.2.1.17, 4.2.1.74 | EC042_2581 or EC042_4224 | -
(S)-3-Hydroxyhexadecanoyl-CoA:NAD+ oxidoreductase | H(+) + NADH(2-) + 3-oxopalmitoyl-CoA(4-) <=> NAD(+) + (S)-3-hydroxypalmitoyl-CoA | intracellular | 1.1.1.211, 1.1.1.35 | EC042_2581 or EC042_4224 | -
(S)-3-Hydroxybutanoyl-CoA:NAD+ oxidoreductase | H(+) + NADH(2-) + acetoacetyl-CoA(4-) <=> (S)-3-hydroxybutanoyl-CoA(4-) + NAD(+) | intracellular | 1.1.1.157, 1.1.1.211, 1.1.1.35 | EC042_2581 or EC042_4224 | -
(S)-3-Hydroxybutanoyl-CoA hydro-lyase | H2O + crotonoyl-CoA(4-) <=> (S)-3-hydroxybutanoyl-CoA(4-) | intracellular | 4.2.1.-, 4.2.1.116, 4.2.1.17, 4.2.1.55 | EC042_2581 or EC042_4224 | -
(S)-3-Hydroxybutanoyl-CoA 3-epimerase | (R)-3-hydroxybutanoyl-CoA(4-) <=> (S)-3-hydroxybutanoyl-CoA(4-) | intracellular | 5.1.2.3 | EC042_2581 or EC042_4224 | -
(S)-hydroxyhexanoyl-CoA:NAD+ oxidoreductase | H(+) + NADH(2-) + 3-oxohexanoyl-CoA <=> (S)-3-hydroxyhexanoyl-CoA + NAD(+) | intracellular | 1.1.1.211, 1.1.1.35 | EC042_2581 or EC042_4224 | -
(S)-Hydroxyhexanoyl-CoA hydro-lyase | H2O + trans-hex-2-enoyl-CoA <=> (S)-3-hydroxyhexanoyl-CoA | intracellular | 4.2.1.-, 4.2.1.17, 4.2.1.74 | EC042_2581 or EC042_4224 | -
(S)-hydroxyoctanoyl-CoA:NAD+ oxidoreductase | H(+) + NADH(2-) + 3-oxooctanoyl-CoA <=> (S)-3-hydroxyoctanoyl-CoA + NAD(+) | intracellular | 1.1.1.211, 1.1.1.35 | EC042_2581 or EC042_4224 | -
(S)-Hydroxyoctanoyl-CoA hydro-lyase | H2O + trans-oct-2-enoyl-CoA <=> (S)-3-hydroxyoctanoyl-CoA | intracellular | 4.2.1.17, 4.2.1.74 | EC042_2581 or EC042_4224 | -
(S)-hydroxydecanoyl-CoA:NAD+ oxidoreductase | H(+) + NADH(2-) + 3-oxodecanoyl-CoA <=> (S)-3-hydroxydecanoyl-CoA + NAD(+) | intracellular | 1.1.1.211, 1.1.1.35 | EC042_2581 or EC042_4224 | -
(S)-Hydroxydecanoyl-CoA hydro-lyase | H2O + trans-dec-2-enoyl-CoA <=> (S)-3-hydroxydecanoyl-CoA | intracellular | 4.2.1.17, 4.2.1.74 | EC042_2581 or EC042_4224 | -
(S)-3-hydroxydodecanoyl-CoA:NAD+ oxidoreductase | H(+) + NADH(2-) + 3-oxolauroyl-CoA <=> (S)-3-hydroxylauroyl-CoA + NAD(+) | intracellular | 1.1.1.211, 1.1.1.35 | EC042_2581 or EC042_4224 | -
(S)-3-Hydroxydodecanoyl-CoA hydro-lyase | H2O + trans-dodec-2-enoyl-CoA(4-) <=> (S)-3-hydroxylauroyl-CoA | intracellular | 4.2.1.17, 4.2.1.74 | EC042_2581 or EC042_4224 | -
primary_alcohol:NAD+ oxidoreductase | H(+) + NADH(2-) + aldehyde <=> NAD(+) + a primary alcohol | intracellular | 1.1.1.1, 1.1.1.71 | EC042_0393 or EC042_1294 or EC042_1611 or EC042_3900 or MetaCyc_GCV7_3338_MONOMER or MetaCyc_GCV7_400_MONOMER or MetaCyc_GCV7_1622_MONOMER or MetaCyc_GCV7_3942_MONOMER | -
(S)-3-Hydroxytetradecanoyl-CoA:NAD+ oxidoreductase | H(+) + NADH(2-) + 3-oxotetradecanoyl-CoA <=> (S)-3-hydroxytetradecanoyl-CoA + NAD(+) | intracellular | 1.1.1.211, 1.1.1.35 | EC042_2581 or EC042_4224 | -
(S)-3-Hydroxytetradecanoyl-CoA hydro-lyase | H2O + trans-tetradec-2-enoyl-CoA <=> (S)-3-hydroxytetradecanoyl-CoA | intracellular | 4.2.1.17, 4.2.1.74 | EC042_2581 or EC042_4224 | -
rubredoxin:NAD+ oxidoreductase | H(+) + 2 a reduced rubredoxin + NAD(+) <=> NADH(2-) + 2 an oxidized rubredoxin | intracellular | 1.18.1.1, 1.18.1.3, 1.18.1.4 | EC042_2746 | -
Aldehyde:NAD+ oxidoreductase | H2O + aldehyde + NAD(+) <=> 2 H(+) + NADH(2-) + fatty acid anion | intracellular | 1.2.1.3, 1.2.1.5 | MetaCyc_GCV7_1668_MONOMER or MetaCyc_GCV7_3940_MONOMER | -
Decanoyl-CoA:(acceptor) 2,3-oxidoreductase | H(+) + FADH2 + trans-dec-2-enoyl-CoA <=> H(+) + decanoyl-CoA + FAD | intracellular | 1.3.3.6, 1.3.8.7, 1.3.8.8, 1.3.99.-, 1.3.99.13, 1.3.99.3 | EC042_0238 | -
Decanoyl-CoA:acetyl-CoA C-acyltransferase | CoA + 3-oxolauroyl-CoA <=> acetyl-CoA(4-) + decanoyl-CoA | intracellular | 2.3.1.155, 2.3.1.16, 2.3.1.9 | EC042_2582 | -
butanoyl-CoA:acetyl-CoA C-butanoyltransferase | CoA + 3-oxohexanoyl-CoA <=> acetyl-CoA(4-) + butanoyl-CoA | intracellular | 2.3.1.155, 2.3.1.16, 2.3.1.9 | EC042_2465 or EC042_3042 or EC042_2582 | -
Hexanoyl-CoA:acetyl-CoA C-acyltransferase | CoA + 3-oxooctanoyl-CoA <=> acetyl-CoA(4-) + hexanoyl-CoA | intracellular | 2.3.1.155, 2.3.1.16, 2.3.1.9 | EC042_2582 | -
Octanoyl-CoA:acetyl-CoA C-acyltransferase | CoA + 3-oxodecanoyl-CoA <=> acetyl-CoA(4-) + octanoyl-CoA(4-) | intracellular | 2.3.1.155, 2.3.1.16, 2.3.1.9 | EC042_2582 | -
Lauroyl-CoA:acetyl-CoA C-acyltransferase | CoA + 3-oxotetradecanoyl-CoA <=> acetyl-CoA(4-) + lauroyl-CoA(4-) | intracellular | 2.3.1.155, 2.3.1.16, 2.3.1.9 | EC042_2582 | -
myristoyl-CoA:acetylCoA C-myristoyltransferase | CoA + 3-oxopalmitoyl-CoA(4-) <=> acetyl-CoA(4-) + myristoyl-CoA(4-) | intracellular | 2.3.1.155, 2.3.1.16, 2.3.1.9 | EC042_2582 | -
Acetyl-CoA:acetyl-CoA C-acetyltransferase | CoA + acetoacetyl-CoA(4-) <=> 2 acetyl-CoA(4-) | intracellular | 2.3.1.16, 2.3.1.9 | EC042_2465 or EC042_3042 | -
Tetradecanoyl-CoA:(acceptor) 2,3-oxidoreductase | H(+) + myristoyl-CoA(4-) + FAD <=> H(+) + FADH2 + trans-tetradec-2-enoyl-CoA | intracellular | 1.3.3.6, 1.3.8.7, 1.3.8.8, 1.3.8.9, 1.3.99.-, 1.3.99.13, 1.3.99.3 | EC042_0238 | -
Lauroyl-CoA:(acceptor) 2,3-oxidoreductase | H(+) + lauroyl-CoA(4-) + FAD <=> H(+) + FADH2 + trans-dodec-2-enoyl-CoA(4-) | intracellular | 1.3.3.6, 1.3.8.7, 1.3.8.8, 1.3.99.-, 1.3.99.13, 1.3.99.3 | EC042_0238 | -
Octanoyl-CoA:oxygen 2-oxidoreductase | H(+) + octanoyl-CoA(4-) + FAD <=> H(+) + FADH2 + trans-oct-2-enoyl-CoA | intracellular | 1.3.3.6, 1.3.8.7, 1.3.8.8, 1.3.99.-, 1.3.99.13, 1.3.99.3 | EC042_0238 | -
Hexanoyl-CoA:(acceptor) 2,3-oxidoreductase | H(+) + FADH2 + trans-hex-2-enoyl-CoA <=> H(+) + hexanoyl-CoA + FAD | intracellular | 1.3.3.6, 1.3.8.1, 1.3.8.7, 1.3.8.8, 1.3.99.-, 1.3.99.13, 1.3.99.2, 1.3.99.3 | EC042_0238 | -
Butanoyl-CoA:oxygen 2-oxidoreductase | H(+) + crotonoyl-CoA(4-) + FADH2 <=> H(+) + butanoyl-CoA + FAD | intracellular | 1.3.3.6, 1.3.8.1, 1.3.8.7, 1.3.99.-, 1.3.99.2, 1.3.99.3 | EC042_0238 | -
Long-chain-fatty-acid:[acyl-carrier-protein] ligase (AMP-forming) | ATP + oleate + holo-[acyl-carrier protein] <=> diphosphate(3-) + AMP + acyl-[acyl-carrier protein] | intracellular | 6.2.1.20 | EC042_3034 | -
Palmitate:CoA ligase (AMP-forming) | diphosphate(3-) + AMP + palmitoyl-CoA <=> palmitate + CoA + ATP | intracellular | 6.2.1.12, 6.2.1.3 | EC042_1970 or MetaCyc_GCV7_2822_MONOMER or MetaCyc_GCV7_1983_MONOMER | -
cis,cis-3,6-Dodecadienoyl-CoA delta3-cis-delta2-trans-isomerase | trans,cis-Lauro-2,6-dienoyl-CoA <=> cis,cis-3,6-Dodecadienoyl-CoA | intracellular | 5.3.3.8 | EC042_2581 or EC042_4224 | -

Genes: EC042_0238, EC042_2581, EC042_4224, EC042_3034, EC042_2465, EC042_3042, EC042_2582, EC042_0393, EC042_1294, EC042_1611, EC042_3900, MetaCyc_GCV7_3338_MONOMER, MetaCyc_GCV7_400_MONOMER, MetaCyc_GCV7_1622_MONOMER, MetaCyc_GCV7_3942_MONOMER, EC042_1970, MetaCyc_GCV7_2822_MONOMER, MetaCyc_GCV7_1983_MONOMER, EC042_2746, MetaCyc_GCV7_1668_MONOMER, MetaCyc_GCV7_3940_MONOMER

Subsystem: Fatty acid degradation